Path2Models BMID000000140867: Betalain biosynthesis
Organism: Gluconobacter oxydans (strain 621H)
6 reactions and 2 genes.
The model assigns no subsystems; reactions are grouped by the KEGG pathway of their KEGG reaction, so a group may be only a fragment of its pathway. Arrows are two-way because the pipeline did not curate directions.

1. R08827
   H(+) + H2O + Dopaxanthin ⇌ Betalamic acid + L-dopa zwitterion  (intracellular)

2. R08825
   H(+) + H2O + Portulacaxanthin II ⇌ Betalamic acid + L-tyrosine zwitterion  (intracellular)

3. R08835
   H(+) + Miraxanthin-V + H2O ⇌ dopamine + Betalamic acid  (intracellular)

4. R08831
   2 H(+) + Betalamic acid + 3-methoxytyramine ⇌ H(+) + 3-Methoxytyramine-betaxanthin + H2O  (intracellular)

5. 3,4-Dihydroxy-L-phenylalanine carboxy-lyase, EC 4.1.1.25, 4.1.1.28
   H(+) + L-dopa zwitterion ⇌ CO(2) + dopamine  (intracellular)
   Genes: MetaCyc_GHB3_52_MONOMER

6. S-Adenosyl-L-methionine:catechol O-methyltransferase, EC 2.1.1.6
   H(+) + S-adenosyl-L-homocysteine + 3-methoxytyramine ⇌ S-adenosyl-L-methionine + dopamine  (intracellular)
   Genes: MetaCyc_GHB3_532_MONOMER